Glycerophospholipid metabolism in Helicobacter pylori B128
Subsystem of AGORA2 Helicobacter pylori B128, a genome-scale metabolic model of Helicobacter pylori B128, version 2.01. It holds 122 reactions and 11 genes.
Reactions are grouped by the subsystem they have in other AGORA2 strains.

1. 14-methyl-hexa-decanoyl-ACP[acyl-carrier-protein] transferase, EC 2.3.1.180
   14-methyl-hexa-decanoyl-ACP + CoA ⇌ acyl carrier protein + fa12coa,Anteiso-C17:0 CoA Anteisoheptadecanoyl-CoA  (cytoplasm)
   Genes: HPB128_1g10
   MetaNetX MNXR53361

2. 2-methylbutanoyl-CoA[acyl-carrier-protein] transferase, EC 2.3.1.180
   2-methylbutanoyl-CoA(4-) + acyl carrier protein ⇌ 2-methylbutanoyl-ACP,2-methylbutyryl-ACP + CoA  (cytoplasm)
   Genes: HPB128_1g10
   MetaNetX MNXR53357

3. 12-methyl-tetra-decanoyl-ACP[acyl-carrier-protein] transferase, EC 2.3.1.180
   12-methyl-tetra-decanoyl-ACP + CoA ⇌ acyl carrier protein + fa4coa,Anteiso-C15:0 CoA Anteisopentadecanoyl-CoA  (cytoplasm)
   Genes: HPB128_1g10
   MetaNetX MNXR53360

4. 2-methylpropionyl-CoA[acyl-carrier-protein] transferase, EC 2.3.1.180
   acyl carrier protein + isobutyryl-CoA(4-) ⇌ 2-methylpropionyl-ACP,isobutyryl-ACP + CoA  (cytoplasm)
   Genes: HPB128_1g10
   MetaNetX MNXR53359

5. 14-methyl-pentadecanoyl-ACP[acyl-carrier-protein] transferase, EC 2.3.1.180
   14-methyl-pentadecanoyl-ACP + CoA ⇌ acyl carrier protein + fa6coa,Iso-C16:0 CoA Isohexadecanoyl-CoA  (cytoplasm)
   Genes: HPB128_1g10
   MetaNetX MNXR53365

6. 15-methyl-hexa-decanoyl-ACP[acyl-carrier-protein] transferase, EC 2.3.1.180
   15-methyl-hexa-decanoyl-ACP + CoA ⇌ acyl carrier protein + fa11coa, Iso-C17:0 CoA Isoheptadecanoyl-CoA  (cytoplasm)
   Genes: HPB128_1g10
   MetaNetX MNXR53363

7. 13-methyl-tetra-decanoyl-ACP[acyl-carrier-protein] transferase, EC 2.3.1.180
   13-methyl-tetra-decanoyl-ACP + CoA ⇌ acyl carrier protein + fa3coa,Iso-C15:0 CoA Isopentadecanoyl-CoA  (cytoplasm)
   Genes: HPB128_1g10
   MetaNetX MNXR53362

8. 12-methyl-tridecanoyl-ACP[acyl-carrier-protein] transferase, EC 2.3.1.180
   12-methyl-tridecanoyl-ACP + CoA ⇌ acyl carrier protein + fa1coa,Iso-C14:0 CoA Isotetradecanoyl-CoA  (cytoplasm)
   Genes: HPB128_1g10
   MetaNetX MNXR53364

9. 3-methylbutanoyl-CoA[acyl-carrier-protein] transferase, EC 2.3.1.180
   acyl carrier protein + Isovaleryl-CoA ⇌ 3-methylbutanoyl-ACP,isovaleryl-ACP + CoA  (cytoplasm)
   Genes: HPB128_1g10
   MetaNetX MNXR53358

10. hexadecanoyl-ACP[acyl-carrier-protein] transferase, EC 2.3.1.180
   CoA + Palmitoyl-ACP (n-C16:0ACP) ⇌ acyl carrier protein + Palmitoyl-CoA (n-C16:0CoA)  (cytoplasm)
   Genes: HPB128_1g10
   MetaNetX MNXR78083

11. stearyl-ACP[acyl-carrier-protein] transferase, EC 2.3.1.180
   CoA + Octadecanoyl-ACP (n-C18:0ACP) ⇌ acyl carrier protein + Stearoyl-CoA (n-C18:0CoA)  (cytoplasm)
   Genes: HPB128_1g10
   MetaNetX MNXR53368

12. tetradecanoyl-ACP[acyl-carrier-protein] transferase, EC 2.3.1.180
   CoA + Myristoyl-ACP (n-C14:0ACP) ⇌ acyl carrier protein + Tetradecanoyl-CoA (n-C14:0CoA)  (cytoplasm)
   Genes: HPB128_1g10
   MetaNetX MNXR53366

13. myristoyl-1-acylglycerol-3-phosphate O-acyltransferase, EC 2.3.1.51
   1-tetradecanoyl-sn-glycerol 3-phosphate + Tetradecanoyl-CoA (n-C14:0CoA) → CoA + 1,2-ditetradecanoyl-sn-glycerol 3-phosphate  (cytoplasm)
   Genes: HPB128_16g62
   MetaNetX MNXR94333

14. CDP-diacylglycerol synthetase (n-C14:0), EC 2.7.7.41
   CTP + H+ + 1,2-ditetradecanoyl-sn-glycerol 3-phosphate → CDP-1,2-ditetradecanoylglycerol + Diphosphate  (cytoplasm)
   Genes: HPB128_176g8
   MetaNetX MNXR82152

15. CDP-Diacylglycerol pyrophostatase (n-C14:0), EC 3.6.1.26
   CDP-1,2-ditetradecanoylglycerol + H2O → CMP + 2 H+ + 1,2-ditetradecanoyl-sn-glycerol 3-phosphate  (cytoplasm)
   Genes: HPB128_148g5
   MetaNetX MNXR81884

16. Phosphatidylglycerol synthase (n-C14:0), EC 2.7.8.5
   CDP-1,2-ditetradecanoylglycerol + Glycerol 3-phosphate → CMP + H+ + Phosphatidylglycerophosphate (ditetradecanoyl, n-C14:0)  (cytoplasm)
   Genes: HPB128_21g219
   MetaNetX MNXR69693

17. phosphatidylglycerol phosphate phosphatase (n-C14:0), EC 3.1.3.27
   H2O + Phosphatidylglycerophosphate (ditetradecanoyl, n-C14:0) → Phosphatidylglycerol (ditetradecanoyl, n-C14:0) + phosphate  (cytoplasm)
   Genes: HPB128_186g5
   MetaNetX MNXR94243

18. Phosphatidylserine syntase (n-C14:0), EC 2.7.8.8
   CDP-1,2-ditetradecanoylglycerol + L-serine → CMP + H+ + phosphatidylserine (ditetradecanoyl, n-C14:0)  (cytoplasm)
   Genes: HPB128_21g162
   MetaNetX MNXR69813

19. stearoyl-1-acylglycerol-3-phosphate O-acyltransferase, EC 2.3.1.51
   1-octadecanoyl-sn-glycerol 3-phosphate + Stearoyl-CoA (n-C18:0CoA) → CoA + 1,2-dioctadecanoyl-sn-glycerol 3-phosphate  (cytoplasm)
   Genes: HPB128_16g62
   MetaNetX MNXR94334

20. CDP-diacylglycerol synthetase (n-C18:0), EC 2.7.7.41
   CTP + H+ + 1,2-dioctadecanoyl-sn-glycerol 3-phosphate → CDP-1,2-dioctadecanoylglycerol + Diphosphate  (cytoplasm)
   Genes: HPB128_176g8
   MetaNetX MNXR82154

21. CDP-Diacylglycerol pyrophostatase (n-C18:0), EC 3.6.1.26
   CDP-1,2-dioctadecanoylglycerol + H2O → CMP + 2 H+ + 1,2-dioctadecanoyl-sn-glycerol 3-phosphate  (cytoplasm)
   Genes: HPB128_148g5
   MetaNetX MNXR81886

22. Phosphatidylglycerol synthase (n-C18:0), EC 2.7.8.5
   CDP-1,2-dioctadecanoylglycerol + Glycerol 3-phosphate → CMP + H+ + Phosphatidylglycerophosphate (dioctadecanoyl, n-C18:0)  (cytoplasm)
   Genes: HPB128_21g219
   MetaNetX MNXR69698

23. phosphatidylglycerol phosphate phosphatase (n-C18:0), EC 3.1.3.27
   H2O + Phosphatidylglycerophosphate (dioctadecanoyl, n-C18:0) → Phosphatidylglycerol (dioctadecanoyl, n-C18:0) + phosphate  (cytoplasm)
   Genes: HPB128_186g5
   MetaNetX MNXR69686

24. stearoyl-cardiolipin synthase, EC 2.7.8.-
   2 Phosphatidylglycerol (dioctadecanoyl, n-C18:0) ⇌ cardiolipin (tetraoctadecanoyl, n-C18:0) + Glycerol  (cytoplasm)
   MetaNetX MNXR80555

25. anteisoheptadecanoyl-cardiolipin synthase, EC 2.7.8.-
   2 Phosphatidylglycerol (14-methyl-hexadecanoyl, anteiso-C17) ⇌ cardiolipin (14-methyl-hexadecanoyl, anteiso-C17) + Glycerol  (cytoplasm)
   MetaNetX MNXR80557

26. isoheptadecanoyl-cardiolipin synthase, EC 2.7.8.-
   2 Phosphatidylglycerol (15-methyl-hexadecanoyl, iso-C17) ⇌ cardiolipin (15-methyl-hexadecanoyl, iso-C17) + Glycerol  (cytoplasm)
   MetaNetX MNXR80556

27. Phosphatidylserine syntase (n-C18:0), EC 2.7.8.8
   CDP-1,2-dioctadecanoylglycerol + L-serine → CMP + H+ + phosphatidylserine (dioctadecanoyl, n-C18:0)  (cytoplasm)
   Genes: HPB128_21g162
   MetaNetX MNXR69817

28. Phosphatidylserine decarboxylase (n-C18:0), EC 4.1.1.65
   H+ + phosphatidylserine (dioctadecanoyl, n-C18:0) → CO2 + phosphatidylethanolamine (dioctadecanoyl, n-C18:0)  (cytoplasm)
   MetaNetX MNXR69806

29. palmitoyl-1-acylglycerol-3-phosphate O-acyltransferase, EC 2.3.1.51
   1-hexadecanoyl-sn-glycerol 3-phosphate + Palmitoyl-CoA (n-C16:0CoA) → CoA + 1,2-dihexadecanoyl-sn-glycerol 3-phosphate  (cytoplasm)
   Genes: HPB128_16g62
   MetaNetX MNXR94332

30. CDP-diacylglycerol synthetase (n-C16:0), EC 2.7.7.41
   CTP + H+ + 1,2-dihexadecanoyl-sn-glycerol 3-phosphate → CDP-1,2-dihexadecanoylglycerol + Diphosphate  (cytoplasm)
   Genes: HPB128_176g8
   MetaNetX MNXR82153

31. CDP-Diacylglycerol pyrophostatase (n-C16:0), EC 3.6.1.26
   CDP-1,2-dihexadecanoylglycerol + H2O → CMP + 2 H+ + 1,2-dihexadecanoyl-sn-glycerol 3-phosphate  (cytoplasm)
   Genes: HPB128_148g5
   MetaNetX MNXR81885

32. Phosphatidylglycerol synthase (n-C16:0), EC 2.7.8.5
   CDP-1,2-dihexadecanoylglycerol + Glycerol 3-phosphate → CMP + H+ + Phosphatidylglycerophosphate (dihexadecanoyl, n-C16:0)  (cytoplasm)
   Genes: HPB128_21g219
   MetaNetX MNXR69695

33. phosphatidylglycerol phosphate phosphatase (n-C16:0), EC 3.1.3.27
   H2O + Phosphatidylglycerophosphate (dihexadecanoyl, n-C16:0) → Phosphatidylglycerol (dihexadecanoyl, n-C16:0) + phosphate  (cytoplasm)
   Genes: HPB128_186g5
   MetaNetX MNXR69683

34. Phosphatidylserine syntase (n-C16:0), EC 2.7.8.8
   CDP-1,2-dihexadecanoylglycerol + L-serine → CMP + H+ + phosphatidylserine (dihexadecanoyl, n-C16:0)  (cytoplasm)
   Genes: HPB128_21g162
   MetaNetX MNXR69815

35. isotetradecanoyl-1-acylglycerol-3-phosphate O-acyltransferase, EC 2.3.1.51
   1-isotetradecanoyl-sn-glycerol 3-phosphate (12-methyl-tridecanoyl, iso-C14) + fa1coa,Iso-C14:0 CoA Isotetradecanoyl-CoA → CoA + H+ + 1,2-diisotetradecanoyl-sn-glycerol 3-phosphate (12-methyl-tridecanoyl, iso-C14)  (cytoplasm)
   Genes: HPB128_16g62
   MetaNetX MNXR28673

36. isotetradecanoyl-phosphatidate cytidylyltransferase, EC 2.7.7.41
   CTP + H+ + 1,2-diisotetradecanoyl-sn-glycerol 3-phosphate (12-methyl-tridecanoyl, iso-C14) → CDP-1,2-diisotetradecanoylglycerol (12-methyl-tridecanoyl, iso-C14) + Diphosphate  (cytoplasm)
   Genes: HPB128_176g8
   MetaNetX MNXR80503

37. isotetradecanoyl-CDPdiacylglycerolsn-glycerol-3-phosphate 3-phosphatidyltransferase, EC 2.7.8.5
   CDP-1,2-diisotetradecanoylglycerol (12-methyl-tridecanoyl, iso-C14) + Glycerol 3-phosphate → CMP + H+ + Phosphatidylglycerophosphate (12-methyltridecanoyl, iso-C14)  (cytoplasm)
   Genes: HPB128_21g219
   MetaNetX MNXR28718

38. isotetradecanoyl-Phosphatidylglycerophosphate phosphohydrolase, EC 3.1.3.27
   H2O + Phosphatidylglycerophosphate (12-methyltridecanoyl, iso-C14) → Phosphatidylglycerol (12-methyltridecanoyl, iso-C14) + phosphate  (cytoplasm)
   Genes: HPB128_186g5
   MetaNetX MNXR28724

39. isotetradecanoyl-CDPdiacylglycerol-serine O-phosphatidyltransferase, EC 2.7.8.8
   CDP-1,2-diisotetradecanoylglycerol (12-methyl-tridecanoyl, iso-C14) + L-serine → CMP + H+ + Phosphatidylserine (12-methyl-tridecanoyl, iso-C14)  (cytoplasm)
   Genes: HPB128_21g162
   MetaNetX MNXR28685

40. isotetradecanoyl-glycerol-3-phosphate O-acyltransferase, EC 2.3.1.15
   Glycerol 3-phosphate + H+ + fa1coa,Iso-C14:0 CoA Isotetradecanoyl-CoA → 1-isotetradecanoyl-sn-glycerol 3-phosphate (12-methyl-tridecanoyl, iso-C14) + CoA  (cytoplasm)
   Genes: HPB128_3g81 and HPB128_199g66
   MetaNetX MNXR28664

41. isopentadecanoyl-1-acylglycerol-3-phosphate O-acyltransferase, EC 2.3.1.51
   1-isopentadecanoyl-sn-glycerol 3-phosphate (13-methyl-tetradecanoyl, iso-C15) + fa3coa,Iso-C15:0 CoA Isopentadecanoyl-CoA → CoA + H+ + 1,2-diisopentadecanoyl-sn-glycerol 3-phosphate (13-methyl-tetradecanoyl, iso-C15)  (cytoplasm)
   Genes: HPB128_16g62
   MetaNetX MNXR28674

42. isopentadecanoyl-phosphatidate cytidylyltransferase, EC 2.7.7.41
   CTP + H+ + 1,2-diisopentadecanoyl-sn-glycerol 3-phosphate (13-methyl-tetradecanoyl, iso-C15) → CDP-1,2-diisopentadecanoylglycerol (13-methyl-tetradecanoyl, iso-C15) + Diphosphate  (cytoplasm)
   Genes: HPB128_176g8
   MetaNetX MNXR80504

43. isopentadecanoyl-CDPdiacylglycerolsn-glycerol-3-phosphate 3-phosphatidyltransferase, EC 2.7.8.5
   CDP-1,2-diisopentadecanoylglycerol (13-methyl-tetradecanoyl, iso-C15) + Glycerol 3-phosphate → CMP + H+ + Phosphatidylglycerophosphate (13-methyltetradecanoyl, iso-C15)  (cytoplasm)
   Genes: HPB128_21g219
   MetaNetX MNXR28719

44. isopentadecanoyl-Phosphatidylglycerophosphate phosphohydrolase, EC 3.1.3.27
   H2O + Phosphatidylglycerophosphate (13-methyltetradecanoyl, iso-C15) → Phosphatidylglycerol (13-methyltetradecanoyl, iso-C15) + phosphate  (cytoplasm)
   Genes: HPB128_186g5
   MetaNetX MNXR28725

45. isopentadecanoyl-CDPdiacylglycerol-serine O-phosphatidyltransferase, EC 2.7.8.8
   CDP-1,2-diisopentadecanoylglycerol (13-methyl-tetradecanoyl, iso-C15) + L-serine → CMP + H+ + Phosphatidylserine (13-methyl-tetradecanoyl, iso-C15)  (cytoplasm)
   Genes: HPB128_21g162
   MetaNetX MNXR28686

46. isopentadecanoyl-glycerol-3-phosphate O-acyltransferase, EC 2.3.1.15
   Glycerol 3-phosphate + H+ + fa3coa,Iso-C15:0 CoA Isopentadecanoyl-CoA → 1-isopentadecanoyl-sn-glycerol 3-phosphate (13-methyl-tetradecanoyl, iso-C15) + CoA  (cytoplasm)
   Genes: HPB128_3g81 and HPB128_199g66
   MetaNetX MNXR28665

47. isoheptadecanoyl-1-acylglycerol-3-phosphate O-acyltransferase, EC 2.3.1.51
   1-isoheptadecanoyl-sn-glycerol 3-phosphate (15-methyl-hexadecanoyl, iso-C17) + fa11coa, Iso-C17:0 CoA Isoheptadecanoyl-CoA → CoA + 1,2-diisoheptadecanoyl-sn-glycerol 3-phosphate (15-methyl-hexadecanoyl, iso-C17)  (cytoplasm)
   Genes: HPB128_16g62
   MetaNetX MNXR28672

48. isoheptadecanoyl-phosphatidate cytidylyltransferase, EC 2.7.7.41
   CTP + H+ + 1,2-diisoheptadecanoyl-sn-glycerol 3-phosphate (15-methyl-hexadecanoyl, iso-C17) → CDP-1,2-diisoheptadecanoylglycerol (15-methyl-hexadecanoyl, iso-C17) + Diphosphate  (cytoplasm)
   Genes: HPB128_176g8
   MetaNetX MNXR80501

49. isoheptadecanoyl-CDPdiacylglycerolsn-glycerol-3-phosphate 3-phosphatidyltransferase, EC 2.7.8.5
   CDP-1,2-diisoheptadecanoylglycerol (15-methyl-hexadecanoyl, iso-C17) + Glycerol 3-phosphate → CMP + H+ + Phosphatidylglycerophosphate (15-methyl-hexadecanoyl, iso-C17)  (cytoplasm)
   Genes: HPB128_21g219
   MetaNetX MNXR28716

50. isoheptadecanoyl-Phosphatidylglycerophosphate phosphohydrolase, EC 3.1.3.27
   H2O + Phosphatidylglycerophosphate (15-methyl-hexadecanoyl, iso-C17) → Phosphatidylglycerol (15-methyl-hexadecanoyl, iso-C17) + phosphate  (cytoplasm)
   Genes: HPB128_186g5
   MetaNetX MNXR28722

51. isoheptadecanoyl-CDPdiacylglycerol-serine O-phosphatidyltransferase, EC 2.7.8.8
   CDP-1,2-diisoheptadecanoylglycerol (15-methyl-hexadecanoyl, iso-C17) + L-serine → CMP + H+ + Phosphatidylserine (15-methyl-hexadecanoyl, iso-C17)  (cytoplasm)
   Genes: HPB128_21g162
   MetaNetX MNXR28683

52. isoheptadecanoyl-phosphatidylserine decarboxylase, EC 4.1.1.65
   H+ + Phosphatidylserine (15-methyl-hexadecanoyl, iso-C17) → CO2 + Phosphatidylethanolamine (15-methyl-hexadecanoyl, iso-C17)  (cytoplasm)
   MetaNetX MNXR28689

53. isoheptadecanoyl-glycerol-3-phosphate O-acyltransferase, EC 2.3.1.15
   Glycerol 3-phosphate + fa11coa, Iso-C17:0 CoA Isoheptadecanoyl-CoA → 1-isoheptadecanoyl-sn-glycerol 3-phosphate (15-methyl-hexadecanoyl, iso-C17) + CoA  (cytoplasm)
   Genes: HPB128_199g66 and HPB128_3g81
   MetaNetX MNXR28662

54. isohexadecanoyl-1-acylglycerol-3-phosphate O-acyltransferase, EC 2.3.1.51
   1-isohexadecanoyl-sn-glycerol 3-phosphate (14-methyl-pentadecanoyl, iso-C16) + fa6coa,Iso-C16:0 CoA Isohexadecanoyl-CoA → CoA + H+ + 1,2-diisohexadecanoyl-sn-glycerol 3-phosphate (14-methyl-pentadecanoyl, iso-C16)  (cytoplasm)
   Genes: HPB128_16g62
   MetaNetX MNXR28676

55. isohexadecanoyl-phosphatidate cytidylyltransferase, EC 2.7.7.41
   CTP + H+ + 1,2-diisohexadecanoyl-sn-glycerol 3-phosphate (14-methyl-pentadecanoyl, iso-C16) → CDP-1,2-diisohexadecanoylglycerol (14-methyl-pentadecanoyl, iso-C16) + Diphosphate  (cytoplasm)
   Genes: HPB128_176g8
   MetaNetX MNXR80506

56. isohexadecanoyl-CDPdiacylglycerolsn-glycerol-3-phosphate 3-phosphatidyltransferase, EC 2.7.8.5
   CDP-1,2-diisohexadecanoylglycerol (14-methyl-pentadecanoyl, iso-C16) + Glycerol 3-phosphate → CMP + H+ + Phosphatidylglycerophosphate (14-methylpentadecanoyl, iso-C16)  (cytoplasm)
   Genes: HPB128_21g219
   MetaNetX MNXR28721

57. isohexadecanoyl-Phosphatidylglycerophosphate phosphohydrolase, EC 3.1.3.27
   H2O + Phosphatidylglycerophosphate (14-methylpentadecanoyl, iso-C16) → Phosphatidylglycerol (14-methylpentadecanoyl, iso-C16) + phosphate  (cytoplasm)
   Genes: HPB128_186g5
   MetaNetX MNXR28727

58. isohexadecanoyl-CDPdiacylglycerol-serine O-phosphatidyltransferase, EC 2.7.8.8
   CDP-1,2-diisohexadecanoylglycerol (14-methyl-pentadecanoyl, iso-C16) + L-serine → CMP + H+ + Phosphatidylserine (14-methyl-pentadecanoyl, iso-C16)  (cytoplasm)
   Genes: HPB128_21g162
   MetaNetX MNXR28688

59. isohexadecanoyl-glycerol-3-phosphate O-acyltransferase, EC 2.3.1.15
   Glycerol 3-phosphate + H+ + fa6coa,Iso-C16:0 CoA Isohexadecanoyl-CoA → 1-isohexadecanoyl-sn-glycerol 3-phosphate (14-methyl-pentadecanoyl, iso-C16) + CoA  (cytoplasm)
   Genes: HPB128_199g66 and HPB128_3g81
   MetaNetX MNXR28667

60. anteisopentadecanoyl-1-acylglycerol-3-phosphate O-acyltransferase, EC 2.3.1.51
   1-anteisopentadecanoyl-sn-glycerol 3-phosphate (12-methyl-tetradecanoyl, anteiso-C15) + fa4coa,Anteiso-C15:0 CoA Anteisopentadecanoyl-CoA → CoA + H+ + 1,2-dianteisopentadecanoyl-sn-glycerol 3-phosphate (12-methyl-tetradecanoyl, anteiso-C15)  (cytoplasm)
   Genes: HPB128_16g62
   MetaNetX MNXR28675

61. anteisopentadecanoyl-phosphatidate cytidylyltransferase, EC 2.7.7.41
   CTP + H+ + 1,2-dianteisopentadecanoyl-sn-glycerol 3-phosphate (12-methyl-tetradecanoyl, anteiso-C15) → CDP-1,2-dianteisopentadecanoylglycerol (12-methyl-tetradecanoyl, anteiso-C15) + Diphosphate  (cytoplasm)
   Genes: HPB128_176g8
   MetaNetX MNXR80505

62. anteisopentadecanoyl-CDPdiacylglycerolsn-glycerol-3-phosphate 3-phosphatidyltransferase, EC 2.7.8.5
   CDP-1,2-dianteisopentadecanoylglycerol (12-methyl-tetradecanoyl, anteiso-C15) + Glycerol 3-phosphate → CMP + H+ + Phosphatidylglycerophosphate (12-methyl-tetradecanoyl, anteiso-C15)  (cytoplasm)
   Genes: HPB128_21g219
   MetaNetX MNXR28720

63. anteisopentadecanoyl-Phosphatidylglycerophosphate phosphohydrolase, EC 3.1.3.27
   H2O + Phosphatidylglycerophosphate (12-methyl-tetradecanoyl, anteiso-C15) → Phosphatidylglycerol (12-methyl-tetradecanoyl, anteiso-C15) + phosphate  (cytoplasm)
   Genes: HPB128_186g5
   MetaNetX MNXR28726

64. anteisopentadecanoyl-CDPdiacylglycerol-serine O-phosphatidyltransferase, EC 2.7.8.8
   CDP-1,2-dianteisopentadecanoylglycerol (12-methyl-tetradecanoyl, anteiso-C15) + L-serine → CMP + H+ + Phosphatidylserine (12-methyl-tetradecanoyl, anteiso-C15)  (cytoplasm)
   Genes: HPB128_21g162
   MetaNetX MNXR28687

65. anteisopentadecanoyl-glycerol-3-phosphate O-acyltransferase, EC 2.3.1.15
   fa4coa,Anteiso-C15:0 CoA Anteisopentadecanoyl-CoA + Glycerol 3-phosphate + H+ → 1-anteisopentadecanoyl-sn-glycerol 3-phosphate (12-methyl-tetradecanoyl, anteiso-C15) + CoA  (cytoplasm)
   Genes: HPB128_199g66 and HPB128_3g81
   MetaNetX MNXR28666

66. anteisoheptadecanoyl-1-acylglycerol-3-phosphate O-acyltransferase, EC 2.3.1.51
   1-anteisoheptadecanoyl-sn-glycerol 3-phosphate (14-methyl-hexadecanoyl, anteiso-C17) + fa12coa,Anteiso-C17:0 CoA Anteisoheptadecanoyl-CoA → CoA + 1,2-dianteisoheptadecanoyl-sn-glycerol 3-phosphate (14-methyl-hexadecanoyl, anteiso-C17)  (cytoplasm)
   Genes: HPB128_16g62
   MetaNetX MNXR28671

67. anteisoheptadecanoyl-phosphatidate cytidylyltransferase, EC 2.7.7.41
   CTP + H+ + 1,2-dianteisoheptadecanoyl-sn-glycerol 3-phosphate (14-methyl-hexadecanoyl, anteiso-C17) → CDP-1,2-dianteisoheptadecanoylglycerol (14-methyl-hexadecanoyl, anteiso-C17) + Diphosphate  (cytoplasm)
   Genes: HPB128_176g8
   MetaNetX MNXR80502

68. anteisoheptadecanoyl-CDPdiacylglycerolsn-glycerol-3-phosphate 3-phosphatidyltransferase, EC 2.7.8.5
   CDP-1,2-dianteisoheptadecanoylglycerol (14-methyl-hexadecanoyl, anteiso-C17) + Glycerol 3-phosphate → CMP + H+ + Phosphatidylglycerophosphate (14-methyl-hexadecanoyl, anteiso-C17)  (cytoplasm)
   Genes: HPB128_21g219
   MetaNetX MNXR28717

69. anteisoheptadecanoyl-Phosphatidylglycerophosphate phosphohydrolase, EC 3.1.3.27
   H2O + Phosphatidylglycerophosphate (14-methyl-hexadecanoyl, anteiso-C17) → Phosphatidylglycerol (14-methyl-hexadecanoyl, anteiso-C17) + phosphate  (cytoplasm)
   Genes: HPB128_186g5
   MetaNetX MNXR28723

70. anteisoheptadecanoyl-CDPdiacylglycerol-serine O-phosphatidyltransferase, EC 2.7.8.8
   CDP-1,2-dianteisoheptadecanoylglycerol (14-methyl-hexadecanoyl, anteiso-C17) + L-serine → CMP + H+ + Phosphatidylserine (14-methyl-hexadecanoyl, anteiso-C17)  (cytoplasm)
   Genes: HPB128_21g162
   MetaNetX MNXR28684

71. anteisoheptadecanoyl-phosphatidylserine decarboxylase, EC 4.1.1.65
   H+ + Phosphatidylserine (14-methyl-hexadecanoyl, anteiso-C17) → CO2 + Phosphatidylethanolamine (14-methyl-hexadecanoyl, anteiso-C17)  (cytoplasm)
   MetaNetX MNXR28690

72. anteisoheptadecanoyl-glycerol-3-phosphate O-acyltransferase, EC 2.3.1.15
   fa12coa,Anteiso-C17:0 CoA Anteisoheptadecanoyl-CoA + Glycerol 3-phosphate → 1-anteisoheptadecanoyl-sn-glycerol 3-phosphate (14-methyl-hexadecanoyl, anteiso-C17) + CoA  (cytoplasm)
   Genes: HPB128_3g81 and HPB128_199g66
   MetaNetX MNXR28663

73. 6-carboxyhexanoate-CoA ligase, EC 6.2.1.14
   ATP + CoA + Pimelate → AMP + Pimeloyl-CoA + Diphosphate  (cytoplasm)
   MetaNetX MNXR1141

74. diacylglycerol kinase (n-C12:0), EC 2.7.1.107
   1,2-Diacyl-sn-glycerol (didodecanoyl, n-C12:0) + ATP → ADP + H+ + 1,2-didodecanoyl-sn-glycerol 3-phosphate  (cytoplasm)
   Genes: HPB128_201g13
   MetaNetX MNXR94179

75. CDP-diacylglycerol synthetase (n-C12:0), EC 2.7.7.41
   CTP + H+ + 1,2-didodecanoyl-sn-glycerol 3-phosphate → CDP-1,2-didodecanoylglycerol + Diphosphate  (cytoplasm)
   Genes: HPB128_176g8
   MetaNetX MNXR68647

76. CDP-Diacylglycerol pyrophostatase (n-C12:0), EC 3.6.1.26
   CDP-1,2-didodecanoylglycerol + H2O → CMP + 2 H+ + 1,2-didodecanoyl-sn-glycerol 3-phosphate  (cytoplasm)
   Genes: HPB128_148g5
   MetaNetX MNXR68488

77. Phosphatidylglycerol synthase (n-C12:0), EC 2.7.8.5
   CDP-1,2-didodecanoylglycerol + Glycerol 3-phosphate → CMP + H+ + Phosphatidylglycerophosphate (didodecanoyl, n-C12:0)  (cytoplasm)
   Genes: HPB128_21g219
   MetaNetX MNXR69692

78. phosphatidylglycerol phosphate phosphatase (n-C14:0), EC 3.1.3.27
   H2O + Phosphatidylglycerophosphate (didodecanoyl, n-C12:0) → Phosphatidylglycerol (didodecanoyl, n-C12:0) + phosphate  (cytoplasm)
   Genes: HPB128_186g5
   MetaNetX MNXR69680

79. Phosphatidylserine syntase (n-C12:0), EC 2.7.8.8
   CDP-1,2-didodecanoylglycerol + L-serine → CMP + H+ + phosphatidylserine (didodecanoyl, n-C12:0)  (cytoplasm)
   Genes: HPB128_21g162
   MetaNetX MNXR69812

80. diacylglycerol kinase (n-C14:0), EC 2.7.1.107
   1,2-Diacyl-sn-glycerol (ditetradecanoyl, n-C14:0) + ATP → ADP + H+ + 1,2-ditetradecanoyl-sn-glycerol 3-phosphate  (cytoplasm)
   Genes: HPB128_201g13
   MetaNetX MNXR94180

81. diacylglycerol kinase (n-C14:1), EC 2.7.1.107
   1,2-Diacyl-sn-glycerol (ditetradec-7-enoyl, n-C14:1) + ATP → ADP + H+ + 1,2-ditetradec-7-enoyl-sn-glycerol 3-phosphate  (cytoplasm)
   Genes: HPB128_201g13
   MetaNetX MNXR94181

82. CDP-diacylglycerol synthetase (n-C14:1), EC 2.7.7.41
   CTP + H+ + 1,2-ditetradec-7-enoyl-sn-glycerol 3-phosphate → CDP-1,2-ditetradec-7-enoylglycerol + Diphosphate  (cytoplasm)
   Genes: HPB128_176g8
   MetaNetX MNXR68649

83. CDP-Diacylglycerol pyrophostatase (n-C14:1), EC 3.6.1.26
   CDP-1,2-ditetradec-7-enoylglycerol + H2O → CMP + 2 H+ + 1,2-ditetradec-7-enoyl-sn-glycerol 3-phosphate  (cytoplasm)
   Genes: HPB128_148g5
   MetaNetX MNXR68490

84. Phosphatidylglycerol synthase (n-C14:1), EC 2.7.8.5
   CDP-1,2-ditetradec-7-enoylglycerol + Glycerol 3-phosphate → CMP + H+ + Phosphatidylglycerophosphate (ditetradec-7-enoyl, n-C14:1)  (cytoplasm)
   Genes: HPB128_21g219
   MetaNetX MNXR69694

85. phosphatidylglycerol phosphate phosphatase (n-C14:1), EC 3.1.3.27
   H2O + Phosphatidylglycerophosphate (ditetradec-7-enoyl, n-C14:1) → Phosphatidylglycerol (ditetradec-7-enoyl, n-C14:1) + phosphate  (cytoplasm)
   Genes: HPB128_186g5
   MetaNetX MNXR94244

86. Phosphatidylserine syntase (n-C14:1), EC 2.7.8.8
   CDP-1,2-ditetradec-7-enoylglycerol + L-serine → CMP + H+ + phosphatidylserine (ditetradec-7-enoyl, n-C14:1)  (cytoplasm)
   Genes: HPB128_21g162
   MetaNetX MNXR69814

87. diacylglycerol kinase (n-C16:0), EC 2.7.1.107
   1,2-Diacyl-sn-glycerol (dihexadecanoyl, n-C16:0) + ATP → ADP + H+ + 1,2-dihexadecanoyl-sn-glycerol 3-phosphate  (cytoplasm)
   Genes: HPB128_201g13
   MetaNetX MNXR82117

88. diacylglycerol kinase (n-C16:1), EC 2.7.1.107
   1,2-Diacyl-sn-glycerol (dihexadec-9-enoyl, n-C16:1) + ATP → ADP + H+ + 1,2-dihexadec-9-enoyl-sn-glycerol 3-phosphate  (cytoplasm)
   Genes: HPB128_201g13
   MetaNetX MNXR94182

89. CDP-diacylglycerol synthetase (n-C16:1), EC 2.7.7.41
   CTP + H+ + 1,2-dihexadec-9-enoyl-sn-glycerol 3-phosphate → CDP-1,2-dihexadec-9-enoylglycerol + Diphosphate  (cytoplasm)
   Genes: HPB128_176g8
   MetaNetX MNXR68652

90. CDP-Diacylglycerol pyrophostatase (n-C16:1), EC 3.6.1.26
   CDP-1,2-dihexadec-9-enoylglycerol + H2O → CMP + 2 H+ + 1,2-dihexadec-9-enoyl-sn-glycerol 3-phosphate  (cytoplasm)
   Genes: HPB128_148g5
   MetaNetX MNXR68493

91. Phosphatidylglycerol synthase (n-C16:1), EC 2.7.8.5
   CDP-1,2-dihexadec-9-enoylglycerol + Glycerol 3-phosphate → CMP + H+ + Phosphatidylglycerophosphate (dihexadec-9-enoyl, n-C16:1)  (cytoplasm)
   Genes: HPB128_21g219
   MetaNetX MNXR69697

92. phosphatidylglycerol phosphate phosphatase (n-C16:1), EC 3.1.3.27
   H2O + Phosphatidylglycerophosphate (dihexadec-9-enoyl, n-C16:1) → Phosphatidylglycerol (dihexadec-9-enoyl, n-C16:1) + phosphate  (cytoplasm)
   Genes: HPB128_186g5
   MetaNetX MNXR69685

93. Phosphatidylserine syntase (n-C16:1), EC 2.7.8.8
   CDP-1,2-dihexadec-9-enoylglycerol + L-serine → CMP + H+ + phosphatidylserine (dihexadec-9-enoyl, n-C16:1)  (cytoplasm)
   Genes: HPB128_21g162
   MetaNetX MNXR69816

94. diacylglycerol kinase (n-C18:0), EC 2.7.1.107
   1,2-Diacyl-sn-glycerol (dioctadecanoyl, n-C18:0) + ATP → ADP + H+ + 1,2-dioctadecanoyl-sn-glycerol 3-phosphate  (cytoplasm)
   Genes: HPB128_201g13
   MetaNetX MNXR94183

95. diacylglycerol kinase (n-C18:1), EC 2.7.1.107
   1,2-Diacyl-sn-glycerol (dioctadec-11-enoyl, n-C18:1) + ATP → ADP + H+ + 1,2-dioctadec-11-enoyl-sn-glycerol 3-phosphate  (cytoplasm)
   Genes: HPB128_201g13
   MetaNetX MNXR94184

96. CDP-diacylglycerol synthetase (n-C18:1), EC 2.7.7.41
   CTP + H+ + 1,2-dioctadec-11-enoyl-sn-glycerol 3-phosphate → CDP-1,2-dioctadec-11-enoylglycerol + Diphosphate  (cytoplasm)
   Genes: HPB128_176g8
   MetaNetX MNXR68654

97. CDP-Diacylglycerol pyrophostatase (n-C18:1), EC 3.6.1.26
   CDP-1,2-dioctadec-11-enoylglycerol + H2O → CMP + 2 H+ + 1,2-dioctadec-11-enoyl-sn-glycerol 3-phosphate  (cytoplasm)
   Genes: HPB128_148g5
   MetaNetX MNXR68495

98. Phosphatidylglycerol synthase (n-C18:1), EC 2.7.8.5
   CDP-1,2-dioctadec-11-enoylglycerol + Glycerol 3-phosphate → CMP + H+ + Phosphatidylglycerophosphate (dioctadec-11-enoyl, n-C18:1)  (cytoplasm)
   Genes: HPB128_21g219
   MetaNetX MNXR69699

99. phosphatidylglycerol phosphate phosphatase (n-C18:1), EC 3.1.3.27
   H2O + Phosphatidylglycerophosphate (dioctadec-11-enoyl, n-C18:1) → Phosphatidylglycerol (dioctadec-11-enoyl, n-C18:1) + phosphate  (cytoplasm)
   Genes: HPB128_186g5
   MetaNetX MNXR69687

100. Phosphatidylserine syntase (n-C18:1), EC 2.7.8.8
   CDP-1,2-dioctadec-11-enoylglycerol + L-serine → CMP + H+ + phosphatidylserine (dioctadec-11-enoyl, n-C18:1)  (cytoplasm)
   Genes: HPB128_21g162
   MetaNetX MNXR69818

101. glycerol-3-phosphate acyltransferase (C12:0), EC 2.3.1.15
   Dodecanoyl-ACP (n-C12:0ACP) + Glycerol 3-phosphate → 1-acyl-sn-glycerol 3-phosphate(2-) + acyl carrier protein  (cytoplasm)
   Genes: HPB128_3g81 and HPB128_199g66
   MetaNetX MNXR55513

102. 1-tetradecanoyl-sn-glycerol 3-phosphate O-acyltransferase (n-C12:0), EC 2.3.1.51
   1-acyl-sn-glycerol 3-phosphate(2-) + Dodecanoyl-ACP (n-C12:0ACP) → acyl carrier protein + 1,2-didodecanoyl-sn-glycerol 3-phosphate  (cytoplasm)
   Genes: HPB128_16g62
   MetaNetX MNXR68311

103. glycerol-3-phosphate acyltransferase (C14:0), EC 2.3.1.15
   Glycerol 3-phosphate + Myristoyl-ACP (n-C14:0ACP) → 1-tetradecanoyl-sn-glycerol 3-phosphate + acyl carrier protein  (cytoplasm)
   Genes: HPB128_3g81 and HPB128_199g66
   MetaNetX MNXR69065

104. 1-tetradecanoyl-sn-glycerol 3-phosphate O-acyltransferase (n-C14:0), EC 2.3.1.51
   1-tetradecanoyl-sn-glycerol 3-phosphate + Myristoyl-ACP (n-C14:0ACP) → acyl carrier protein + 1,2-ditetradecanoyl-sn-glycerol 3-phosphate  (cytoplasm)
   Genes: HPB128_16g62
   MetaNetX MNXR81582

105. glycerol-3-phosphate acyltransferase (C14:1), EC 2.3.1.15
   Glycerol 3-phosphate + cis-tetradec-7-enoyl-[acyl-carrier protein] (n-C14:1) → 1-tetradec-7-enoyl-sn-glycerol 3-phosphate + acyl carrier protein  (cytoplasm)
   Genes: HPB128_3g81 and HPB128_199g66
   MetaNetX MNXR69066

106. 1-tetradec-7-enoyl-sn-glycerol 3-phosphate O-acyltransferase (n-C14:1), EC 2.3.1.51
   1-tetradec-7-enoyl-sn-glycerol 3-phosphate + cis-tetradec-7-enoyl-[acyl-carrier protein] (n-C14:1) → acyl carrier protein + 1,2-ditetradec-7-enoyl-sn-glycerol 3-phosphate  (cytoplasm)
   Genes: HPB128_16g62
   MetaNetX MNXR68313

107. glycerol-3-phosphate acyltransferase (C16:0), EC 2.3.1.15
   Glycerol 3-phosphate + Palmitoyl-ACP (n-C16:0ACP) → 1-hexadecanoyl-sn-glycerol 3-phosphate + acyl carrier protein  (cytoplasm)
   Genes: HPB128_3g81 and HPB128_199g66
   MetaNetX MNXR69067

108. 1-hexadecanoyl-sn-glycerol 3-phosphate O-acyltransferase (n-C16:0), EC 2.3.1.51
   1-hexadecanoyl-sn-glycerol 3-phosphate + Palmitoyl-ACP (n-C16:0ACP) → acyl carrier protein + 1,2-dihexadecanoyl-sn-glycerol 3-phosphate  (cytoplasm)
   Genes: HPB128_16g62
   MetaNetX MNXR81583

109. glycerol-3-phosphate acyltransferase (C16:1), EC 2.3.1.15
   Glycerol 3-phosphate + cis-hexadec-9-enoyl-[acyl-carrier protein] (n-C16:1) → 1-hexadec-9-enoyl-sn-glycerol 3-phosphate + acyl carrier protein  (cytoplasm)
   Genes: HPB128_199g66 and HPB128_3g81
   MetaNetX MNXR82925

110. 1-hexadec-7-enoyl-sn-glycerol 3-phosphate O-acyltransferase (n-C16:1), EC 2.3.1.51
   1-hexadec-9-enoyl-sn-glycerol 3-phosphate + cis-hexadec-9-enoyl-[acyl-carrier protein] (n-C16:1) → acyl carrier protein + 1,2-dihexadec-9-enoyl-sn-glycerol 3-phosphate  (cytoplasm)
   Genes: HPB128_16g62
   MetaNetX MNXR81585

111. glycerol-3-phosphate acyltransferase (C18:0), EC 2.3.1.15
   Glycerol 3-phosphate + Octadecanoyl-ACP (n-C18:0ACP) → 1-octadecanoyl-sn-glycerol 3-phosphate + acyl carrier protein  (cytoplasm)
   Genes: HPB128_3g81 and HPB128_199g66
   MetaNetX MNXR82926

112. 1-octadecanoyl-sn-glycerol 3-phosphate O-acyltransferase (n-C18:0), EC 2.3.1.51
   1-octadecanoyl-sn-glycerol 3-phosphate + Octadecanoyl-ACP (n-C18:0ACP) → acyl carrier protein + 1,2-dioctadecanoyl-sn-glycerol 3-phosphate  (cytoplasm)
   Genes: HPB128_16g62
   MetaNetX MNXR81586

113. glycerol-3-phosphate acyltransferase (C18:1), EC 2.3.1.15
   Glycerol 3-phosphate + cis-octadec-11-enoyl-[acyl-carrier protein] (n-C18:1) → 1-octadec-11-enoyl-sn-glycerol 3-phosphate + acyl carrier protein  (cytoplasm)
   Genes: HPB128_3g81 and HPB128_199g66
   MetaNetX MNXR82928

114. 1-octadec-7-enoyl-sn-glycerol 3-phosphate O-acyltransferase (n-C18:1), EC 2.3.1.51
   1-octadec-11-enoyl-sn-glycerol 3-phosphate + cis-octadec-11-enoyl-[acyl-carrier protein] (n-C18:1) → acyl carrier protein + 1,2-dioctadec-11-enoyl-sn-glycerol 3-phosphate  (cytoplasm)
   Genes: HPB128_16g62
   MetaNetX MNXR81588

115. Glycerol-3-Phosphate Dehydrogenase (NAD), EC 1.1.1.94
   Glycerol 3-phosphate + NAD+ ⇌ Dihydroxyacetone phosphate + H+ + NADH  (cytoplasm)
   Genes: HPB128_158g32
   MetaNetX MNXR2438

116. glycerol-3-phosphate dehydrogenase (NADP), EC 1.1.1.94
   Glycerol 3-phosphate + NADP+ → Dihydroxyacetone phosphate + H+ + NADPH  (cytoplasm)
   Genes: HPB128_158g32
   Rhea 11099; KEGG R00844; MetaNetX MNXR99877

117. anteisoheptadecanoyl-Diacylglycerol kinase, EC 2.7.1.107
   1,2-Dianteisoheptadecanoyl-sn-glycerol + ATP → ADP + H+ + 1,2-dianteisoheptadecanoyl-sn-glycerol 3-phosphate (14-methyl-hexadecanoyl, anteiso-C17)  (cytoplasm)
   Genes: HPB128_201g13
   MetaNetX MNXR28711

118. anteisopentadecanoyl-Diacylglycerol kinase, EC 2.7.1.107
   1,2-Dianteisopentadecanoyl-sn-glycerol + ATP → ADP + H+ + 1,2-dianteisopentadecanoyl-sn-glycerol 3-phosphate (12-methyl-tetradecanoyl, anteiso-C15)  (cytoplasm)
   Genes: HPB128_201g13
   MetaNetX MNXR28714

119. isoheptadecanoyl-Diacylglycerol kinase, EC 2.7.1.107
   1,2-Diisoheptadecanoyl-sn-glycerol + ATP → ADP + H+ + 1,2-diisoheptadecanoyl-sn-glycerol 3-phosphate (15-methyl-hexadecanoyl, iso-C17)  (cytoplasm)
   Genes: HPB128_201g13
   MetaNetX MNXR28710

120. isohexadecanoyl-Diacylglycerol kinase, EC 2.7.1.107
   1,2-Diisohexadecanoyl-sn-glycerol + ATP → ADP + H+ + 1,2-diisohexadecanoyl-sn-glycerol 3-phosphate (14-methyl-pentadecanoyl, iso-C16)  (cytoplasm)
   Genes: HPB128_201g13
   MetaNetX MNXR28715

121. isopentadecanoyl-Diacylglycerol kinase, EC 2.7.1.107
   1,2-Diisopentadecanoyl-sn-glycerol + ATP → ADP + H+ + 1,2-diisopentadecanoyl-sn-glycerol 3-phosphate (13-methyl-tetradecanoyl, iso-C15)  (cytoplasm)
   Genes: HPB128_201g13
   MetaNetX MNXR28713

122. isotetradecanoyl-Diacylglycerol kinase, EC 2.7.1.107
   1,2-Diisotetradecanoyl-sn-glycerol + ATP → ADP + H+ + 1,2-diisotetradecanoyl-sn-glycerol 3-phosphate (12-methyl-tridecanoyl, iso-C14)  (cytoplasm)
   Genes: HPB128_201g13
   MetaNetX MNXR28712

Genes: HPB128_1g10, HPB128_16g62, HPB128_148g5, HPB128_201g13, HPB128_176g8, HPB128_3g81, HPB128_199g66, HPB128_158g32, HPB128_186g5, HPB128_21g219, HPB128_21g162